SRR9222265.asm1 (Gibbons-Lab/2021_microbiome_course_data): Metabolite Repair
Organism: an organism or community that the file does not name
8 reactions and 2 genes.
The model file names no subsystems; reactions are grouped by the subsystem or pathway that their identifiers have in BiGG, VMH, KEGG or MetaCyc, so a group may be only a fragment of its pathway.

1. NADH hydratase
   H2O + Nicotinamide adenine dinucleotide - reduced -> (R)-NADHX  (cytosol)
   Genes: k141_128_45 (can also be spontaneous)

2. NADHX epimerase
   Adenosine 5'-(3-{5-[(2S)-5-carbamoyl-2-hydroxy-3,4-dihydropyridin-1-yl]-5-deoxy-?-D-ribofuranosyl} dihydrogen diphosphate) <-> (R)-NADHX  (cytosol)
   Genes: k141_262_56

3. NADH hydratase
   H2O + Nicotinamide adenine dinucleotide - reduced -> Adenosine 5'-(3-{5-[(2S)-5-carbamoyl-2-hydroxy-3,4-dihydropyridin-1-yl]-5-deoxy-?-D-ribofuranosyl} dihydrogen diphosphate)  (cytosol)
   Genes: k141_128_45 (can also be spontaneous)

4. NADHX dehydratase
   ADP + Adenosine 5'-(3-{5-[(2S)-5-carbamoyl-2-hydroxy-3,4-dihydropyridin-1-yl]-5-deoxy-?-D-ribofuranosyl} dihydrogen diphosphate) -> AMP + H+ + Nicotinamide adenine dinucleotide - reduced + Phosphate  (cytosol)
   Genes: k141_262_56

5. NADPH hydratase
   H2O + Nicotinamide adenine dinucleotide phosphate - reduced -> (R)-NADPHX  (cytosol)
   Genes: k141_128_45 (can also be spontaneous)

6. NADPHX epimerase
   (R)-NADPHX <-> (S)-NADPHX  (cytosol)
   Genes: k141_262_56

7. NADPHX dehydratase
   ADP + (S)-NADPHX -> AMP + H+ + Nicotinamide adenine dinucleotide phosphate - reduced + Phosphate  (cytosol)
   Genes: k141_262_56

8. NADPH hydratase
   H2O + Nicotinamide adenine dinucleotide phosphate - reduced -> (S)-NADPHX  (cytosol)
   Genes: k141_128_45 (can also be spontaneous)